AGORA2 Enterococcus faecium 1231408: Sphingolipid metabolism
Organism: Enterococcus faecium 1231408
6 reactions and 9 genes.

reaction | equation | compartment | EC | gene rule | PMID
AGAGGCERH: N-Acetyl-D-galactosaminyl-(N-acetylneuraminyl)-D-galactosyl-D-glucosylceramide Hydrolase | N-Acetyl-D-galactosaminyl-1,4-beta-N-acetylneuraminyl-2,3-alpha-D- galactosyl-1,4-beta-D-glucosylceramide + H2O <-> N-acetylneuraminate + GA2 | cytosol | - | WP_002312688.1 or EFUG_RS09955 or EFUG_RS09945 or EFUG_RS07000 or EFUG_RS15540 or WP_002312121.1 or EFUG_RS14335 | -
DGALGCH: (N-Acetylneuraminyl)-D-galactosyl-D-glucosylceramide hydrolase | beta-D-Galactosyl-1,4-beta-D-glucosylceramide + N-acetylneuraminate <-> alpha-N-acetylneuraminosyl-(2->3)-beta-D-galactosyl-(1->4)-beta-D-glucosylceramide(1-) + H2O | cytosol | - | WP_002312121.1 or EFUG_RS15540 or EFUG_RS14335 or WP_002312688.1 or EFUG_RS09955 or EFUG_RS07000 or EFUG_RS09945 | -
BGBGCGH: beta-D-Galactosyl-1,4-beta-D-glucosylceramide galactohydrolase | beta-D-Galactosyl-1,4-beta-D-glucosylceramide + H2O <-> D-Galactose + D-glucosyl-N-acylsphingosine | cytosol | - | E6A31_RS07475 [WP_002289516.1] | -
BGSLGCGH: beta-D-Galactosyl-1,4-beta-D-glucosylceramide galactohydrolase | beta-D-Galactosyl-1,4-beta-D-glucosylceramide + H2O <-> beta D-Galactose + D-glucosyl-N-acylsphingosine | cytosol | - | E6A31_RS07475 [WP_002289516.1] | -
NEU21: Sialidase, Cytosol (Neu2) | N-acetylneuraminosyl-D-galactosyl-N-acetyl-D-galactosaminyl-(N-acetylneuraminosyl)-D-galactosyl-D-glucosylceramide dianion + H2O -> N-acetylneuraminate + ganglioside GM1 | cytosol | - | EFUG_RS09955 or WP_002312688.1 or EFUG_RS07000 or EFUG_RS09945 or WP_002312121.1 or EFUG_RS15540 or EFUG_RS14335 | -
SERPT: Serine C-Palmitoyltransferase | H+ + Palmitoyl-CoA (n-C16:0CoA) + L-serine -> (2S)-1-hydroxy-3-oxooctadecan-2-aminium + CO2 + CoA | cytosol | 2.3.1.50 | pflB [WP_002289265.1] | -